Generated by homology with MetaCyc database (JunGeng/Microbiota-D3): anhydromuropeptides recycling I
Organism: Anaerostipes caccae L1-92
7 reactions and 6 genes.

reaction | equation | compartment | EC | gene rule | PMID
beta-N-acetylhexosaminidase;glcNAc-1,6-anhMurNAcaminidase | N-acetyl-beta-D-glucosamine-1,6-anhydro-N-acetyl-beta-D-muramate + H2O → 1,6-anhydro-N-acetyl-beta-muramate + N-acetyl-beta-D-glucosamine | system | 3.2.1.52 | WP_006566551.1 | -
N-acetylglucosamine-6-phosphate deacetylase | N-Acetyl-D-glucosamine 6-phosphate + H2O → acetate + D-Glucosamine phosphate | system | 3.5.1.25 | WP_006565445.1 | -
phosphoglucosamine mutase | D-Glucosamine phosphate ⇌ alpha-D-glucosamine 1-phosphate | system | 5.4.2.10 | WP_039946880.1 | -
glucosamine-1-phosphate N-acetyltransferase;glucosamine-1-phosphate acetyltransferase | acetyl-CoA + alpha-D-glucosamine 1-phosphate → CoA + N-acetyl-alpha-D-glucosamine 1-phosphate + H+ | system | 2.3.1.157 | WP_006566847.1 | -
UDP-N-acetylglucosamine pyrophosphorylase;N-acetylglucosamine-1-phosphate uridylyltransferase;N-acetylglucosamine-1-phosphate uridyltransferase;UDP-N-acetylglucosamine diphosphorylase | N-acetyl-alpha-D-glucosamine 1-phosphate + H+ + UTP → diphosphate + UDP-N-acetyl-alpha-D-glucosamine | system | 2.7.7.23 | WP_006566847.1 | -
UDP-N-acetylglucosamine 1-carboxyvinyltransferase;UDP-N-acetylglucosamine enolpyruvyl transferase | phosphoenolpyruvate + UDP-N-acetyl-alpha-D-glucosamine → phosphate + UDP-N-acetyl-alpha-D-glucosamine-enolpyruvate | system | 2.5.1.7 | WP_039946944.1 | -
UDP-N-acetylenolpyruvylglucosamine reductase;UDP-N-acetylenolpyruvoylglucosamine reductase | NADPH + H+ + UDP-N-acetyl-alpha-D-glucosamine-enolpyruvate → NADP+ + UDP-N-acetyl-alpha-D-muramate | system | 1.3.1.98 | WP_006566142.1 | -

Genes: WP_006566551.1, WP_039946880.1, WP_006566847.1, WP_006566142.1, WP_039946944.1, WP_006565445.1